# Cardiolipin Biosynthesis CL(22:5(7Z,10Z,13Z,16Z,19Z)/18:0/14:0/16:0) (SMP0239047)

Organism: Homo sapiens
Category: Metabolite Pathway / Metabolic

## Description
Cardiolipin (CL) is an important component of the inner mitochondrial membrane where it constitutes about 20% of the total lipid composition. It is essential for the optimal function of numerous enzymes that are involved in mitochondrial energy metabolism (Wikipedia). Cardiolipin biosynthesis occurs mainly in the mitochondria, but there also exists an alternative synthesis route for CDP-diacylglycerol that takes place in the endoplasmic reticulum. This second route may supplement this pathway. All membrane-localized enzymes are coloured dark green in the image. First, dihydroxyacetone phosphate (or glycerone phosphate) from glycolysis is used by the cytosolic enzyme glycerol-3-phosphate dehydrogenase [NAD(+)] to synthesize sn-glycerol 3-phosphate. Second, the mitochondrial outer membrane enzyme glycerol-3-phosphate acyltransferase esterifies an acyl-group to the sn-1 position of sn-glycerol 3-phosphate to form 1-acyl-sn-glycerol 3-phosphate (lysophosphatidic acid or LPA). Third, the enzyme 1-acyl-sn-glycerol-3-phosphate acyltransferase converts LPA into phosphatidic acid (PA or 1,2-diacyl-sn-glycerol 3-phosphate) by esterifying an acyl-group to the sn-2 position of the glycerol backbone. PA is then transferred to the inner mitochondrial membrane to continue cardiolipin synthesis. Fourth, magnesium-dependent phosphatidate cytidylyltransferase catalyzes the conversion of PA into CDP-diacylglycerol. Fifth, CDP-diacylglycerol--glycerol-3-phosphate 3-phosphatidyltransferase synthesizes phosphatidylglycerophosphate (PGP). Sixth, phosphatidylglycerophosphatase and protein-tyrosine phosphatase dephosphorylates PGP to form phosphatidylglycerol (PG). Last, cardiolipin synthase catalyzes the synthesis of cardiolipin by transferring a phosphatidyl group from a second CDP-diacylglycerol to PG. It requires a divalent metal cation cofactor.

## Reactions among these elements
1. Dihydroxyacetone phosphate + NADH => Glycerol 3-phosphate + NAD; catalysed by Glycerol-3-phosphate dehydrogenase [NAD(+)], cytoplasmic (GPD1)
2. Clupanodonoyl-CoA + Glycerol 3-phosphate => Coenzyme A + LysoPA(22:5(7Z,10Z,13Z,16Z,19Z)/0:0); catalysed by Glycerol-3-phosphate acyltransferase (GPAM)
3. LysoPA(22:5(7Z,10Z,13Z,16Z,19Z)/0:0) + Stearoyl-CoA => PA(22:5(7Z,10Z,13Z,16Z,19Z)/18:0) + Coenzyme A; catalysed by 1-Acyl-sn-glycerol-3-phosphate acyltransferase epsilon (AGPAT5)
4. Cytidine triphosphate + PA(22:5(7Z,10Z,13Z,16Z,19Z)/18:0) => Pyrophosphate + CDP-DG(22:5(7Z,10Z,13Z,16Z,19Z)/18:0); catalysed by Phosphatidate cytidylyltransferase 2 (CDS2)
5. CDP-DG(22:5(7Z,10Z,13Z,16Z,19Z)/18:0) + Glycerol 3-phosphate => PGP(22:5(7Z,10Z,13Z,16Z,19Z)/18:0) + Cytidine monophosphate; catalysed by CDP-diacylglycerol--glycerol-3-phosphate 3-phosphatidyltransferase, mitochondrial (PGS1)

## Proteins
Glycerol-3-phosphate dehydrogenase [NAD(+)], cytoplasmic (GPD1, P21695); 1-Acyl-sn-glycerol-3-phosphate acyltransferase epsilon (AGPAT5, Q9NUQ2); Phosphatidate cytidylyltransferase 2 (CDS2, O95674); CDP-diacylglycerol--glycerol-3-phosphate 3-phosphatidyltransferase, mitochondrial (PGS1, Q32NB8); Phosphatidylglycerophosphatase and protein-tyrosine phosphatase 1 (PTPMT1, Q8WUK0); Cardiolipin synthase (CRLS1, Q9UJA2); Glycerol-3-phosphate acyltransferase

## Genes in the diagram
GPAM

## Metabolites
CDP-DG(14:0/16:0); CDP-DG(22:5(7Z,10Z,13Z,16Z,19Z)/18:0); Clupanodonoyl-CoA; Coenzyme A; Cytidine monophosphate; Cytidine triphosphate; Dihydroxyacetone phosphate; Glycerol 3-phosphate; Hydrogen Ion; LysoPA(22:5(7Z,10Z,13Z,16Z,19Z)/0:0); NAD; NADH; PA(22:5(7Z,10Z,13Z,16Z,19Z)/18:0); PG(16:0/16:0); PGP(22:5(7Z,10Z,13Z,16Z,19Z)/18:0); Phosphate; Pyrophosphate; Stearoyl-CoA; Water

## References
PMID 16678169, PMID 21173190, PMID 22409430, PMID 18238778, PMID 16460752, PMID 24549054, PMID 7772607, PMID 14702039, PMID 17974005